6-hydroxymethyl-dihydropterin diphosphate biosynthesis I in an organism or community that the file does not name
Subsystem of output_orthofinder_from_HS (PaulineGHG/aucomana), a genome-scale metabolic model of an organism or community that the file does not name. It holds 3 reactions and 3 genes.

1. GTP cyclohydrolase I (GTP-CYCLOHYDRO-I-RXN)
   GTP + H2O => H+ + formate + 7,8-dihydroneopterin 3'-triphosphate  (cytosol)
   Genes: EC042_2386

2. dihydroneopterin aldolase (H2NEOPTERINALDOL-RXN)
   D-erythro-7,8-dihydroneopterin => 6-(hydroxymethyl)-7,8-dihydropterin + glycolaldehyde  (cytosol)
   Genes: EC042_3352

3. 2-amino-4-hydroxy-6- hydroxymethyldihydropteridine pyrophosphokinase (H2PTERIDINEPYROPHOSPHOKIN-RXN)
   6-(hydroxymethyl)-7,8-dihydropterin + ATP => H+ + (7,8-dihydropterin-6-yl)methyl diphosphate + AMP  (cytosol)
   Genes: EC042_0142